Pathway: Lipopolysaccharide biosynthesis - Haemophilus influenzae KR494 (serotype f)
KEGG pathway hik00540
Organism: Haemophilus influenzae KR494 (serotype f) (Prokaryotes > Bacteria > other Gammaproteobacteria > Haemophilus)
Projected from a reference pathway through KEGG orthologs, so not all of it need apply to this organism.
Class: Metabolism > Glycan biosynthesis and metabolism

Lipopolysaccharide (LPS) is the major component of the outer membrane of Gram-negative bacteria consisting of three domains: a hydrophobic anchor called lipid A, a non-repeating core oligosaccharide (OS) and a repetitive glycan polymer called O-antigen or O-polysaccharide (O-PS). The enzymes for the biosynthesis of lipid A are well conserved among Gram-negative bacterial species. The core OS connecting lipid A with O-antigen is divided into inner and outer parts. Five core types, K-12 and R1-R4, are identified in Escherichia coli, with the common inner part composed of Kdo (ketodeoxyoctulosonic acid) and Hep (heptose) residues and the outer part made of various sugar residues. O-antigen is the most variable part used for serotyping of pathogenic Escherichia coli, where about 170 types are known. All three domains are involved in toxicity, pathogenicity, antimicrobial resistance and other activities.

KDO2-lipid A biosynthesis, Raetz pathway, LpxL-LpxM type (module M00060, complete in this genome):
(1) UDP-N-acetyl-alpha-D-glucosamine => UDP-3-O-(3-hydroxytetradecanoyl)-N-acetylglucosamine. (3R)-3-Hydroxytetradecanoyl-[acyl-carrier protein] + UDP-N-acetyl-alpha-D-glucosamine <=> Acyl-carrier protein + UDP-3-O-(3-hydroxytetradecanoyl)-N-acetylglucosamine (R04567, EC 2.3.1.129). Catalysed by UDP-N-acetylglucosamine acyltransferase: lpxA (HifGL_000724).
(2) UDP-3-O-(3-hydroxytetradecanoyl)-N-acetylglucosamine => UDP-3-O-(3-hydroxytetradecanoyl)-D-glucosamine. UDP-3-O-(3-hydroxytetradecanoyl)-N-acetylglucosamine + H2O <=> UDP-3-O-(3-hydroxytetradecanoyl)-D-glucosamine + Acetate (R04587, EC 3.5.1.108). Catalysed by UDP-3-O-[3-hydroxymyristoyl] N-acetylglucosamine deacetylase: lpxC (HifGL_001483).
(3) UDP-3-O-(3-hydroxytetradecanoyl)-D-glucosamine => UDP-2,3-bis(3-hydroxytetradecanoyl)glucosamine. UDP-3-O-(3-hydroxytetradecanoyl)-D-glucosamine + (3R)-3-Hydroxytetradecanoyl-[acyl-carrier protein] <=> UDP-2,3-bis(3-hydroxytetradecanoyl)glucosamine + Acyl-carrier protein (R04550, EC 2.3.1.191). Catalysed by UDP-3-O-[3-hydroxymyristoyl] glucosamine N-acyltransferase: lpxD (HifGL_000542).
(4) UDP-2,3-bis(3-hydroxytetradecanoyl)glucosamine => Lipid X. UDP-2,3-bis(3-hydroxytetradecanoyl)glucosamine + H2O <=> UMP + Lipid X (R04549, EC 3.6.1.54). Catalysed by UDP-2,3-diacylglucosamine hydrolase: lpxH (HifGL_000164).
(5) UDP-2,3-bis(3-hydroxytetradecanoyl)glucosamine + Lipid X => Lipid A disaccharide. UDP-2,3-bis(3-hydroxytetradecanoyl)glucosamine + Lipid X <=> UDP + Lipid A disaccharide (R04606, EC 2.4.1.182). Catalysed by lipid-A-disaccharide synthase: lpxB (HifGL_000723).
(6) Lipid A disaccharide => 2,3,2'3'-Tetrakis(3-hydroxytetradecanoyl)-D-glucosaminyl-1,6-beta-D-glucosamine 1,4'-bisphosphate. ATP + Lipid A disaccharide <=> ADP + 2,3,2'3'-Tetrakis(3-hydroxytetradecanoyl)-D-glucosaminyl-1,6-beta-D-glucosamine 1,4'-bisphosphate (R04657, EC 2.7.1.130). Catalysed by tetraacyldisaccharide 4'-kinase: lpxK (HifGL_001559).
(7) 2,3,2'3'-Tetrakis(3-hydroxytetradecanoyl)-D-glucosaminyl-1,6-beta-D-glucosamine 1,4'-bisphosphate => 3-Deoxy-D-manno-octulosonyl-lipid IV(A). 2,3,2'3'-Tetrakis(3-hydroxytetradecanoyl)-D-glucosaminyl-1,6-beta-D-glucosamine 1,4'-bisphosphate + CMP-3-deoxy-D-manno-octulosonate <=> 3-Deoxy-D-manno-octulosonyl-lipid IV(A) + CMP (R04658, EC 2.4.99.12). Catalysed by 3-deoxy-D-manno-octulosonic-acid transferase: waaA (HifGL_000280).
(8) 3-Deoxy-D-manno-octulosonyl-lipid IV(A) => KDO2-lipid IVA. 3-Deoxy-D-manno-octulosonyl-lipid IV(A) + CMP-3-deoxy-D-manno-octulosonate <=> KDO2-lipid IVA + CMP (R05074, EC 2.4.99.13). Catalysed by 3-deoxy-D-manno-octulosonic-acid transferase: waaA.
(9) KDO2-lipid IVA => Lauroyl-KDO2-lipid IV(A). Dodecanoyl-[acyl-carrier protein] + KDO2-lipid IVA <=> Lauroyl-KDO2-lipid IV(A) + Acyl-carrier protein (R05146, EC 2.3.1.241). Catalysed by Kdo2-lipid IVA lauroyltransferase/acyltransferase: htrB (HifGL_001067).
(10) Lauroyl-KDO2-lipid IV(A) => KDO2-lipid A. Tetradecanoyl-[acp] + Lauroyl-KDO2-lipid IV(A) <=> KDO2-lipid A + Acyl-carrier protein (R05075, EC 2.3.1.243). Catalysed by lauroyl-Kdo2-lipid IVA myristoyltransferase: msbB (HifGL_000883).

Further reactions:
* 3-Deoxy-D-manno-octulosonyl-lipid IV(A) => 4-O-Phospho-alpha-Kdo-(2->6)-lipid IVA. 3-Deoxy-D-manno-octulosonyl-lipid IV(A) + ATP <=> 4-O-Phospho-alpha-Kdo-(2->6)-lipid IVA + ADP (R09767, EC 2.7.1.166). Catalysed by 3-deoxy-D-manno-octulosonic acid kinase: kdkA (HifGL_000012).
* (9Z)-Hexadec-9-enoyl-KDO2-lipid IV(A) => Palmitoleoyl-myristoyl-KDO2-lipid A. Tetradecanoyl-[acp] + (9Z)-Hexadec-9-enoyl-KDO2-lipid IV(A) <=> Palmitoleoyl-myristoyl-KDO2-lipid A + Acyl-carrier protein (R12197, EC 2.3.1.243). Catalysed by lauroyl-Kdo2-lipid IVA myristoyltransferase: msbB.
* Octadecanoyl-[acyl-carrier protein] + H. pylori KDO2-lipid IVA <=> Stearoyl-KDO2-lipid IVA + Acyl-carrier protein (R12193, EC 2.3.1.-). Catalysed by Kdo2-lipid IVA lauroyltransferase/acyltransferase: htrB.
* 3-Deoxy-D-manno-octulosonyl-lipid IV(A) + CMP-3-deoxy-D-manno-octulosonate <=> Di[3-deoxy-D-manno-octulosonyl]-lipid IV(A) + CMP (R06285, EC 2.4.99.13). Catalysed by 3-deoxy-D-manno-octulosonic-acid transferase: waaA.

Other genes on the map:
* rfaF (HifGL_000769): ADP-heptose-lipooligosaccharide heptosyltransferase II [K02843; EC 2.4.99.24]

Modules complete in this genome:
* KDO2-lipid A biosynthesis, Raetz pathway, LpxL-LpxM type (M00060)
